Sulfur metabolism in an organism or community that the file does not name
Subsystem of gapfilled (petemeng/metagenomics-best-practices), a genome-scale metabolic model of an organism or community that the file does not name. It holds 3 reactions.
The model file names no subsystems; reactions are grouped by the subsystem or pathway that their identifiers have in BiGG, VMH, KEGG or MetaCyc, so a group may be only a fragment of its pathway.

reaction | equation | compartment | EC | gene rule | PMID
APSR: Adenosine 5'-phosphosulfate reductase; | Adenosine 5'-phosphosulfate + Reduced thioredoxin => AMP + 2 H+ + Sulfite + Oxidized thioredoxin | cytosol | 1.8.4.10 | - | -
TSULR3e: Thiosulfate Reductase | Oxidized glutathione + Hydrogen sulfide + Sulfite => 2 Reduced glutathione + Thiosulfate | cytosol | 2.8.1.3 | - | -
PAPSSH | 2 H+ + Adenosine 3',5'-bisphosphate + Sulfate <=> H2O + 3'-Phosphoadenylyl sulfate | cytosol | 3.6.2.2 | - | -